AGORA2 Streptococcus agalactiae CCUG 37739: Pyrimidine catabolism
Organism: Streptococcus agalactiae CCUG 37739
12 reactions and 13 genes.

reaction | equation | compartment | EC | gene rule | PMID
2DOHMC5DPT: ATP:2-deoxy-5-hydroxymethylcytidine-5-diphosphate phosphotransferase | 2-Deoxy-5-hydroxymethylcytidine-5-diphosphate + ATP <-> 2-Deoxy-5-hydroxymethylcytidine-5-triphosphate + ADP | cytosol | - | ndk [WP_000438313.1] | -
DCMPDAi: dCMP deaminase irreversible | dCMP + Water + proton -> dUMP + Ammonium | cytosol | - | SAG0062_RS112340 | -
NTD1: 5-Nucleotidase (dUMP) | dUMP + Water -> Deoxyuridine + hydrogenphosphate | cytosol | 3.1.3.5, 3.1.3.89 | SAG0062_RS116485 | -
DCTPAH: dCTP aminohydrolase (dUMP-forming) | dCTP + 2 Water -> dUMP + Ammonium + Diphosphate | cytosol | - | SAG0062_RS113680 or WP_000526762.1 | -
DUTPDP: DUTP Diphosphatase | dUTP + Water -> dUMP + proton + Diphosphate | cytosol | 3.6.1.-, 3.6.1.23, 3.6.1.9 | (QOR44_RS00815 [WP_000049182.1] or SAG0062_RS110910) or (SAG0062_RS111040 or WP_000905327.1) | -
NTD2: 5-Nucleotidase (UMP) | Water + UMP -> hydrogenphosphate + Uridine | cytosol | 3.1.3.5 | SAG0062_RS116485 | -
PYNP2r: Pyrimidine-Nucleoside Phosphorylase (Uracil) | hydrogenphosphate + Uridine <-> alpha-D-Ribose 1-phosphate + uracil | cytosol | 2.4.2.2, 2.4.2.3 | SAG0062_RS115965 or SAG0062_RS118200 or udp [WP_001182060.1] | -
NTD3: 5-Nucleotidase (dCMP) | dCMP + Water -> Deoxycytidine + hydrogenphosphate | cytosol | 3.1.3.5, 3.1.3.89 | SAG0062_RS116485 | -
DCYTD: Deoxycytidine Deaminase | Deoxycytidine + Water + proton -> Deoxyuridine + Ammonium | cytosol | 3.5.4.5 | (WP_000526762.1 or SAG0062_RS113680) or SAG0062_RS117360 | -
NTD4: 5-Nucleotidase (CMP) | CMP + Water -> Cytidine + hydrogenphosphate | cytosol | 3.1.3.5, 3.1.3.91 | SAG0062_RS116485 | -
CYTD: Cytidine Deaminase | Cytidine + Water + proton -> Ammonium + Uridine | cytosol | 3.5.4.5 | (WP_000526762.1 or SAG0062_RS113680) or SAG0062_RS117360 | -
NTD5: 5-Nucleotidase (dTMP) | dTMP + Water -> hydrogenphosphate + Thymidine | cytosol | 3.1.3.35, 3.1.3.5, 3.1.3.89 | SAG0062_RS116485 | -